modelPP_PHO (edkerk/pcSecYeastSpecies): Transport (part 24 of 31)
Organism: Komagataella phaffii GS115
6212 reactions and 186 genes.
The model file names no subsystems; reactions are grouped by the subsystem or pathway that their identifiers have in BiGG, VMH, KEGG or MetaCyc, so a group may be only a fragment of its pathway.

- H2O [cytoplasm] + PAS_chr4_0450_translocate_3 [cytoplasm] -> PAS_chr4_0450 [endoplasmic reticulum] + PAS_chr4_0450_sp [endoplasmic reticulum]. PAS_chr4_0450 Signal peptidase, no gene assigned.
- PAS_chr4_0450_sp [endoplasmic reticulum] -> PAS_chr4_0450_sp [cytoplasm]. PAS_chr4_0450_export sp to cytosol, no gene assigned.
- 8 Ubiquitin_for_Transfer [cytoplasm] + PAS_chr4_0450_M9_misf_G5 [endoplasmic reticulum] -> 8 Ubiquitin [cytoplasm] + PAS_chr4_0450_M9_misf_G6 [cytoplasm]. PAS chr4 0450 M9 ERADM sec Sbh1p Sss1p Ssh1p Cdc48p Ubx2p Ufd1p Npl4p complex, no gene assigned.
- PAS_chr4_0450_M9_misf_G6 [cytoplasm] -> 2 N-Acetyl-D-glucosamine 1-phosphate [cytoplasm] + 7 D-Mannose [endoplasmic reticulum] + PAS_chr4_0450_misfolding [cytoplasm]. PAS chr4 0450 M9 ERAD sec Dsk2p Rad23p Png1p Uba1p complex, no gene assigned.
- PAS_chr4_0450_M8_COP_coated [endoplasmic reticulum] -> PAS_chr4_0450_M8_COP_coated [cytoplasm]. PAS_chr4_0450_M8_COPII_common_ERGLA_Sec12p_Sar1p_Sec23p_Sec24p_Erv29p COPII formation, no gene assigned.
- H2O [cytoplasm] + GTP [cytoplasm] + PAS_chr4_0450_M8_COP_coated [cytoplasm] -> H+ [cytoplasm] + Phosphate [cytoplasm] + GDP [cytoplasm] + PAS_chr4_0450_M8 [Golgi]. PAS_chr4_0450_M8_COPII_common_ERGLA_Ypt1p_Uso1p_bug1p_Bet3p_Bet5p_Trs20p_Trs23p_Trs31p_Trs33p COPII fusion, no gene assigned.
- 2 H2O [cytoplasm] + 2 GTP [cytoplasm] + PAS_chr4_0450_M8_GNG_G4_mature [Golgi] -> 2 H+ [cytoplasm] + 2 Phosphate [cytoplasm] + 2 GDP [cytoplasm] + PAS_chr4_0450_M8_GNG_G4_mature_COPI_G1 [cytoplasm]. PAS chr4 0450 M8 GNG G4 mature GLER COPI formation Arf1p Gea2p Rer1p Erd2p Cop1p Sec26p Sec27p Sec21p Ret2p Sec28p Ret3p, no gene assigned.
- PAS_chr4_0450_M8_GNG_G4_mature_COPI_G1 [cytoplasm] -> PAS_chr4_0450_mature [endoplasmic reticulum]. PAS chr4 0450 M8 GNG G4 mature GLER COPI uncoating and fission Rer1p Ret2p Cop1p Sec27p Sec21p Bet1p, no gene assigned.
- PAS_chr4_0450_mature [endoplasmic reticulum] -> PAS_chr4_0450_folding [endoplasmic reticulum membrane]. PAS_chr4_0450_M8_GNG_G4_mature_GLER3_final demand, no gene assigned.
- PAS_chr4_0450_folding [endoplasmic reticulum membrane] -> BMTer_no_12_fwd_complex [cytoplasm]. BMTer_no_12_fwd_complex_formation, no gene assigned.
- PAS_chr4_0450_folding [endoplasmic reticulum membrane] -> GPIMTer_no_11_fwd_complex [cytoplasm]. GPIMTer_no_11_fwd_complex_formation, no gene assigned.
- PAS_chr4_0450_folding [endoplasmic reticulum membrane] -> H5MTer_no_11_fwd_complex [cytoplasm]. H5MTer_no_11_fwd_complex_formation, no gene assigned.
- PAS_chr4_0450_folding [endoplasmic reticulum membrane] -> H6MTer_no_12_fwd_complex [cytoplasm]. H6MTer_no_12_fwd_complex_formation, no gene assigned.
- PAS_chr4_0450_folding [endoplasmic reticulum membrane] -> H6MTer_no_12_rvs_complex [cytoplasm]. H6MTer_no_12_rvs_complex_formation, no gene assigned.
- 16 H2O [cytoplasm] + 16 ATP [cytoplasm] + PAS_chr4_0451_translocate_3 [cytoplasm] -> 16 H+ [cytoplasm] + 16 Phosphate [cytoplasm] + 16 ADP [cytoplasm] + PAS_chr4_0451 [endoplasmic reticulum]. PAS_chr4_0451_Post_translation_PSTA_sec_BIP_NEFS_complex, no gene assigned.
- H2O [cytoplasm] + PAS_chr4_0451_translocate_3 [cytoplasm] -> PAS_chr4_0451 [endoplasmic reticulum] + PAS_chr4_0451_sp [endoplasmic reticulum]. PAS_chr4_0451_Signal peptidase, no gene assigned.
- PAS_chr4_0451_sp [endoplasmic reticulum] -> PAS_chr4_0451_sp [cytoplasm]. PAS_chr4_0451_export sp to cytosol, no gene assigned.
- 8 Ubiquitin_for_Transfer [cytoplasm] + PAS_chr4_0451_M9_misf_G5 [endoplasmic reticulum] -> 8 Ubiquitin [cytoplasm] + PAS_chr4_0451_M9_misf_G6 [cytoplasm]. PAS chr4 0451 M9 ERADM sec Sbh1p Sss1p Ssh1p Cdc48p Ubx2p Ufd1p Npl4p complex, no gene assigned.
- PAS_chr4_0451_M9_misf_G6 [cytoplasm] -> 2 N-Acetyl-D-glucosamine 1-phosphate [cytoplasm] + 7 D-Mannose [endoplasmic reticulum] + PAS_chr4_0451_misfolding [cytoplasm]. PAS chr4 0451 M9 ERAD sec Dsk2p Rad23p Png1p Uba1p complex, no gene assigned.
- PAS_chr4_0451_M8_COP_coated [endoplasmic reticulum] -> PAS_chr4_0451_M8_COP_coated [cytoplasm]. PAS_chr4_0451_M8_COPII_common_ERGLA_Sec12p_Sar1p_Sec23p_Sec24p_Erv29p COPII formation, no gene assigned.
- H2O [cytoplasm] + GTP [cytoplasm] + PAS_chr4_0451_M8_COP_coated [cytoplasm] -> H+ [cytoplasm] + Phosphate [cytoplasm] + GDP [cytoplasm] + PAS_chr4_0451_M8 [Golgi]. PAS_chr4_0451_M8_COPII_common_ERGLA_Ypt1p_Uso1p_bug1p_Bet3p_Bet5p_Trs20p_Trs23p_Trs31p_Trs33p COPII fusion, no gene assigned.
- 2 H2O [cytoplasm] + 2 GTP [cytoplasm] + PAS_chr4_0451_M8_GNG_G4_mature [Golgi] -> 2 H+ [cytoplasm] + 2 Phosphate [cytoplasm] + 2 GDP [cytoplasm] + PAS_chr4_0451_M8_GNG_G4_mature_COPI_G1 [cytoplasm]. PAS chr4 0451 M8 GNG G4 mature GLER COPI formation Arf1p Gea2p Rer1p Erd2p Cop1p Sec26p Sec27p Sec21p Ret2p Sec28p Ret3p, no gene assigned.
- PAS_chr4_0451_M8_GNG_G4_mature_COPI_G1 [cytoplasm] -> PAS_chr4_0451_mature [endoplasmic reticulum]. PAS chr4 0451 M8 GNG G4 mature GLER COPI uncoating and fission Rer1p Ret2p Cop1p Sec27p Sec21p Bet1p, no gene assigned.
- PAS_chr4_0451_mature [endoplasmic reticulum] -> PAS_chr4_0451_folding [endoplasmic reticulum membrane]. PAS_chr4_0451_M8_GNG_G4_mature_GLER3_final demand, no gene assigned.
- PAS_chr4_0451_folding [endoplasmic reticulum membrane] -> BMTer_no_10_fwd_complex [cytoplasm]. BMTer_no_10_fwd_complex_formation, no gene assigned.
- PAS_chr4_0451_folding [endoplasmic reticulum membrane] -> GPIMTer_no_9_fwd_complex [cytoplasm]. GPIMTer_no_9_fwd_complex_formation, no gene assigned.
- PAS_chr4_0451_folding [endoplasmic reticulum membrane] -> H5MTer_no_9_fwd_complex [cytoplasm]. H5MTer_no_9_fwd_complex_formation, no gene assigned.
- PAS_chr4_0451_folding [endoplasmic reticulum membrane] -> H6MTer_no_10_fwd_complex [cytoplasm]. H6MTer_no_10_fwd_complex_formation, no gene assigned.
- PAS_chr4_0451_folding [endoplasmic reticulum membrane] -> H6MTer_no_10_rvs_complex [cytoplasm]. H6MTer_no_10_rvs_complex_formation, no gene assigned.
- 12 H2O [cytoplasm] + 12 ATP [cytoplasm] + PAS_chr4_0465_translocate_3 [cytoplasm] -> 12 H+ [cytoplasm] + 12 Phosphate [cytoplasm] + 12 ADP [cytoplasm] + PAS_chr4_0465 [endoplasmic reticulum]. PAS_chr4_0465_Post_translation_PSTA_sec_BIP_NEFS_complex, no gene assigned.
- H2O [cytoplasm] + PAS_chr4_0465_translocate_3 [cytoplasm] -> PAS_chr4_0465 [endoplasmic reticulum] + PAS_chr4_0465_sp [endoplasmic reticulum]. PAS_chr4_0465_Signal peptidase, no gene assigned.
- PAS_chr4_0465_sp [endoplasmic reticulum] -> PAS_chr4_0465_sp [cytoplasm]. PAS_chr4_0465_export sp to cytosol, no gene assigned.
- 8 Ubiquitin_for_Transfer [cytoplasm] + PAS_chr4_0465_M9_misf_G5 [endoplasmic reticulum] -> 8 Ubiquitin [cytoplasm] + PAS_chr4_0465_M9_misf_G6 [cytoplasm]. PAS chr4 0465 M9 ERADM sec Sbh1p Sss1p Ssh1p Cdc48p Ubx2p Ufd1p Npl4p complex, no gene assigned.
- PAS_chr4_0465_M9_misf_G6 [cytoplasm] -> 4 N-Acetyl-D-glucosamine 1-phosphate [cytoplasm] + 14 D-Mannose [endoplasmic reticulum] + PAS_chr4_0465_misfolding [cytoplasm]. PAS chr4 0465 M9 ERAD sec Dsk2p Rad23p Png1p Uba1p complex, no gene assigned.
- PAS_chr4_0465_M8_COP_coated [endoplasmic reticulum] -> PAS_chr4_0465_M8_COP_coated [cytoplasm]. PAS_chr4_0465_M8_COPII_common_ERGLA_Sec12p_Sar1p_Sec23p_Sec24p_Erv29p COPII formation, no gene assigned.
- H2O [cytoplasm] + GTP [cytoplasm] + PAS_chr4_0465_M8_COP_coated [cytoplasm] -> H+ [cytoplasm] + Phosphate [cytoplasm] + GDP [cytoplasm] + PAS_chr4_0465_M8 [Golgi]. PAS_chr4_0465_M8_COPII_common_ERGLA_Ypt1p_Uso1p_bug1p_Bet3p_Bet5p_Trs20p_Trs23p_Trs31p_Trs33p COPII fusion, no gene assigned.
- 2 H2O [cytoplasm] + 2 GTP [cytoplasm] + PAS_chr4_0465_M8_GNG_G4_mature [Golgi] -> 2 H+ [cytoplasm] + 2 Phosphate [cytoplasm] + 2 GDP [cytoplasm] + PAS_chr4_0465_M8_GNG_G4_mature_COPI_G1 [cytoplasm]. PAS chr4 0465 M8 GNG G4 mature GLER COPI formation Arf1p Gea2p Rer1p Erd2p Cop1p Sec26p Sec27p Sec21p Ret2p Sec28p Ret3p, no gene assigned.
- PAS_chr4_0465_M8_GNG_G4_mature_COPI_G1 [cytoplasm] -> PAS_chr4_0465_mature [endoplasmic reticulum]. PAS chr4 0465 M8 GNG G4 mature GLER COPI uncoating and fission Rer1p Ret2p Cop1p Sec27p Sec21p Bet1p, no gene assigned.
- PAS_chr4_0465_mature [endoplasmic reticulum] -> PAS_chr4_0465_folding [endoplasmic reticulum membrane]. PAS_chr4_0465_M8_GNG_G4_mature_GLER3_final demand, no gene assigned.
- PAS_chr4_0465_folding [endoplasmic reticulum membrane] -> CER9MET16_no_1_fwd_complex [cytoplasm]. CER9MET16_no_1_fwd_complex_formation, no gene assigned.
- PAS_chr4_0465_folding [endoplasmic reticulum membrane] -> CER9MET18_no_1_fwd_complex [cytoplasm]. CER9MET18_no_1_fwd_complex_formation, no gene assigned.
- 13 H2O [cytoplasm] + 13 ATP [cytoplasm] + PAS_chr4_0471_translocate_3 [cytoplasm] -> 13 H+ [cytoplasm] + 13 Phosphate [cytoplasm] + 13 ADP [cytoplasm] + PAS_chr4_0471 [endoplasmic reticulum]. PAS_chr4_0471_Post_translation_PSTA_sec_BIP_NEFS_complex, no gene assigned.
- H2O [cytoplasm] + PAS_chr4_0471_translocate_3 [cytoplasm] -> PAS_chr4_0471 [endoplasmic reticulum] + PAS_chr4_0471_sp [endoplasmic reticulum]. PAS_chr4_0471_Signal peptidase, no gene assigned.
- PAS_chr4_0471_sp [endoplasmic reticulum] -> PAS_chr4_0471_sp [cytoplasm]. PAS_chr4_0471_export sp to cytosol, no gene assigned.
- 8 Ubiquitin_for_Transfer [cytoplasm] + PAS_chr4_0471_M9_misf_G5 [endoplasmic reticulum] -> 8 Ubiquitin [cytoplasm] + PAS_chr4_0471_M9_misf_G6 [cytoplasm]. PAS chr4 0471 M9 ERADM sec Sbh1p Sss1p Ssh1p Cdc48p Ubx2p Ufd1p Npl4p complex, no gene assigned.
- PAS_chr4_0471_M9_misf_G6 [cytoplasm] -> 2 N-Acetyl-D-glucosamine 1-phosphate [cytoplasm] + 7 D-Mannose [endoplasmic reticulum] + PAS_chr4_0471_misfolding [cytoplasm]. PAS chr4 0471 M9 ERAD sec Dsk2p Rad23p Png1p Uba1p complex, no gene assigned.
- PAS_chr4_0471_M8_COP_coated [endoplasmic reticulum] -> PAS_chr4_0471_M8_COP_coated [cytoplasm]. PAS_chr4_0471_M8_COPII_common_ERGLA_Sec12p_Sar1p_Sec23p_Sec24p_Erv29p COPII formation, no gene assigned.
- H2O [cytoplasm] + GTP [cytoplasm] + PAS_chr4_0471_M8_COP_coated [cytoplasm] -> H+ [cytoplasm] + Phosphate [cytoplasm] + GDP [cytoplasm] + PAS_chr4_0471_M8 [Golgi]. PAS_chr4_0471_M8_COPII_common_ERGLA_Ypt1p_Uso1p_bug1p_Bet3p_Bet5p_Trs20p_Trs23p_Trs31p_Trs33p COPII fusion, no gene assigned.
- 2 H2O [cytoplasm] + 2 GTP [cytoplasm] + PAS_chr4_0471_M8_GNG_G4_mature [Golgi] -> 2 H+ [cytoplasm] + 2 Phosphate [cytoplasm] + 2 GDP [cytoplasm] + PAS_chr4_0471_M8_GNG_G4_mature_COPI_G1 [cytoplasm]. PAS chr4 0471 M8 GNG G4 mature GLER COPI formation Arf1p Gea2p Rer1p Erd2p Cop1p Sec26p Sec27p Sec21p Ret2p Sec28p Ret3p, no gene assigned.
- PAS_chr4_0471_M8_GNG_G4_mature_COPI_G1 [cytoplasm] -> PAS_chr4_0471_mature [endoplasmic reticulum]. PAS chr4 0471 M8 GNG G4 mature GLER COPI uncoating and fission Rer1p Ret2p Cop1p Sec27p Sec21p Bet1p, no gene assigned.
- PAS_chr4_0471_mature [endoplasmic reticulum] -> PAS_chr4_0471_folding [endoplasmic reticulum membrane]. PAS_chr4_0471_M8_GNG_G4_mature_GLER3_final demand, no gene assigned.
- PAS_chr4_0471_folding [endoplasmic reticulum membrane] -> BMTer_no_9_fwd_complex [cytoplasm]. BMTer_no_9_fwd_complex_formation, no gene assigned.
- PAS_chr4_0471_folding [endoplasmic reticulum membrane] -> GPIMTer_no_8_fwd_complex [cytoplasm]. GPIMTer_no_8_fwd_complex_formation, no gene assigned.
- PAS_chr4_0471_folding [endoplasmic reticulum membrane] -> H5MTer_no_8_fwd_complex [cytoplasm]. H5MTer_no_8_fwd_complex_formation, no gene assigned.
- PAS_chr4_0471_folding [endoplasmic reticulum membrane] -> H6MTer_no_9_fwd_complex [cytoplasm]. H6MTer_no_9_fwd_complex_formation, no gene assigned.
- PAS_chr4_0471_folding [endoplasmic reticulum membrane] -> H6MTer_no_9_rvs_complex [cytoplasm]. H6MTer_no_9_rvs_complex_formation, no gene assigned.
- PAS_chr4_0477_peptide [cytoplasm] -> PAS_chr4_0477_peptide [mitochondrion]. Importing PAS_chr4_0477 into m, no gene assigned.
- PAS_chr4_0477_subunit [mitochondrion] -> PAS_chr4_0477_subunit [cytoplasm]. export PAS_chr4_0477 subunit from m, no gene assigned.
- 7 H2O [cytoplasm] + 7 ATP [cytoplasm] + PAS_chr4_0488_translocate_3 [cytoplasm] -> 7 H+ [cytoplasm] + 7 Phosphate [cytoplasm] + 7 ADP [cytoplasm] + PAS_chr4_0488 [endoplasmic reticulum]. PAS_chr4_0488_Post_translation_PSTA_sec_BIP_NEFS_complex, no gene assigned.
- H2O [cytoplasm] + PAS_chr4_0488_translocate_3 [cytoplasm] -> PAS_chr4_0488 [endoplasmic reticulum] + PAS_chr4_0488_sp [endoplasmic reticulum]. PAS_chr4_0488_Signal peptidase, no gene assigned.
- PAS_chr4_0488_sp [endoplasmic reticulum] -> PAS_chr4_0488_sp [cytoplasm]. PAS_chr4_0488_export sp to cytosol, no gene assigned.
- 8 Ubiquitin_for_Transfer [cytoplasm] + PAS_chr4_0488_M9_misf_G5 [endoplasmic reticulum] -> 8 Ubiquitin [cytoplasm] + PAS_chr4_0488_M9_misf_G6 [cytoplasm]. PAS_chr4_0488_M9_Survaliancecplx formation of misfoled protein_Yos9p_Hrd1p_Hrd3p, no gene assigned.
- PAS_chr4_0488_M9_misf_G6 [cytoplasm] -> 2 N-Acetyl-D-glucosamine 1-phosphate [cytoplasm] + 7 D-Mannose [endoplasmic reticulum] + PAS_chr4_0488_misfolding [cytoplasm]. PAS chr4 0488 M9 ERAD sec Dsk2p Rad23p Png1p Uba1p complex, no gene assigned.
- PAS_chr4_0488_M8_COP_coated [endoplasmic reticulum] -> PAS_chr4_0488_M8_COP_coated [cytoplasm]. PAS_chr4_0488_M8_COPII_common_ERGLA_Sec12p_Sar1p_Sec23p_Sec24p_Erv29p COPII formation, no gene assigned.
- H2O [cytoplasm] + GTP [cytoplasm] + PAS_chr4_0488_M8_COP_coated [cytoplasm] -> H+ [cytoplasm] + Phosphate [cytoplasm] + GDP [cytoplasm] + PAS_chr4_0488_M8 [Golgi]. PAS_chr4_0488_M8_COPII_common_ERGLA_Ypt1p_Uso1p_bug1p_Bet3p_Bet5p_Trs20p_Trs23p_Trs31p_Trs33p COPII fusion, no gene assigned.
- PAS_chr4_0488_M8_GNG_G4_mature [Golgi] -> PAS_chr4_0488_folding [mitochondrion]. PAS chr4 0488 M8 GNG G4 mature transportFromGolgiToOthercompartment, no gene assigned.
- PAS_chr4_0488_folding [mitochondrion] -> PIt5m_no_1_fwd_complex [cytoplasm]. PIt5m_no_1_fwd_complex_formation, no gene assigned.
- PAS_chr4_0488_folding [mitochondrion] -> PIt5m_no_1_rvs_complex [cytoplasm]. PIt5m_no_1_rvs_complex_formation, no gene assigned.
- 16 H2O [cytoplasm] + 16 ATP [cytoplasm] + PAS_chr4_0508_translocate_3 [cytoplasm] -> 16 H+ [cytoplasm] + 16 Phosphate [cytoplasm] + 16 ADP [cytoplasm] + PAS_chr4_0508 [endoplasmic reticulum]. PAS_chr4_0508_Post_translation_PSTA_sec_BIP_NEFS_complex, no gene assigned.
- H2O [cytoplasm] + PAS_chr4_0508_translocate_3 [cytoplasm] -> PAS_chr4_0508 [endoplasmic reticulum] + PAS_chr4_0508_sp [endoplasmic reticulum]. PAS_chr4_0508_Signal peptidase, no gene assigned.
- PAS_chr4_0508_sp [endoplasmic reticulum] -> PAS_chr4_0508_sp [cytoplasm]. PAS_chr4_0508_export sp to cytosol, no gene assigned.
- 8 Ubiquitin_for_Transfer [cytoplasm] + PAS_chr4_0508_M9_misf_G5 [endoplasmic reticulum] -> 8 Ubiquitin [cytoplasm] + PAS_chr4_0508_M9_misf_G6 [cytoplasm]. PAS_chr4_0508_M9_Survaliancecplx formation of misfoled protein_Yos9p_Hrd1p_Hrd3p, no gene assigned.
- PAS_chr4_0508_M9_misf_G6 [cytoplasm] -> 12 N-Acetyl-D-glucosamine 1-phosphate [cytoplasm] + 42 D-Mannose [endoplasmic reticulum] + PAS_chr4_0508_misfolding [cytoplasm]. PAS chr4 0508 M9 ERAD sec Dsk2p Rad23p Png1p Uba1p complex, no gene assigned.
- PAS_chr4_0508_M8_COP_coated [endoplasmic reticulum] -> PAS_chr4_0508_M8_COP_coated [cytoplasm]. PAS_chr4_0508_M8_COPII_common_ERGLA_Sec12p_Sar1p_Sec23p_Sec24p_Erv29p COPII formation, no gene assigned.
- H2O [cytoplasm] + GTP [cytoplasm] + PAS_chr4_0508_M8_COP_coated [cytoplasm] -> H+ [cytoplasm] + Phosphate [cytoplasm] + GDP [cytoplasm] + PAS_chr4_0508_M8 [Golgi]. PAS_chr4_0508_M8_COPII_common_ERGLA_Ypt1p_Uso1p_bug1p_Bet3p_Bet5p_Trs20p_Trs23p_Trs31p_Trs33p COPII fusion, no gene assigned.
- H2O [cytoplasm] + GTP [cytoplasm] + PAS_chr4_0508_M8_GNG_G4_mature [Golgi] -> H+ [cytoplasm] + Phosphate [cytoplasm] + GDP [cytoplasm] + PAS_chr4_0508_folding [cell envelope]. PAS chr4 0508 M8 GNG G4 mature LDSV Arf1p Sec3p Sec5p Sec6p Sec8p Sec10p Sec15p Exo70p Exo84p Sec4p Chc1p Clc1p, no gene assigned.
- PAS_chr4_0508_folding [cell envelope] -> 16GS_no_1_fwd_complex [cytoplasm]. 16GS_no_1_fwd_complex_formation, no gene assigned.
- PAS_chr4_0511_peptide [cytoplasm] -> PAS_chr4_0511_peptide [mitochondrion]. Importing PAS_chr4_0511 into m, no gene assigned.
- PAS_chr4_0511_subunit [mitochondrion] -> PAS_chr4_0511_subunit [cytoplasm]. export PAS_chr4_0511 subunit from m, no gene assigned.
- 13 H2O [cytoplasm] + 13 ATP [cytoplasm] + PAS_chr4_0514_translocate_3 [cytoplasm] -> 13 H+ [cytoplasm] + 13 Phosphate [cytoplasm] + 13 ADP [cytoplasm] + PAS_chr4_0514 [endoplasmic reticulum]. PAS_chr4_0514_Post_translation_PSTA_sec_BIP_NEFS_complex, no gene assigned.
- H2O [cytoplasm] + PAS_chr4_0514_translocate_3 [cytoplasm] -> PAS_chr4_0514 [endoplasmic reticulum] + PAS_chr4_0514_sp [endoplasmic reticulum]. PAS_chr4_0514_Signal peptidase, no gene assigned.
- PAS_chr4_0514_sp [endoplasmic reticulum] -> PAS_chr4_0514_sp [cytoplasm]. PAS_chr4_0514_export sp to cytosol, no gene assigned.
- 8 Ubiquitin_for_Transfer [cytoplasm] + PAS_chr4_0514_M9_misf_G5 [endoplasmic reticulum] -> 8 Ubiquitin [cytoplasm] + PAS_chr4_0514_M9_misf_G6 [cytoplasm]. PAS_chr4_0514_M9_Survaliancecplx formation of misfoled protein_Yos9p_Hrd1p_Hrd3p, no gene assigned.
- PAS_chr4_0514_M9_misf_G6 [cytoplasm] -> 4 N-Acetyl-D-glucosamine 1-phosphate [cytoplasm] + 14 D-Mannose [endoplasmic reticulum] + PAS_chr4_0514_misfolding [cytoplasm]. PAS chr4 0514 M9 ERAD sec Dsk2p Rad23p Png1p Uba1p complex, no gene assigned.
- PAS_chr4_0514_M8_COP_coated [endoplasmic reticulum] -> PAS_chr4_0514_M8_COP_coated [cytoplasm]. PAS_chr4_0514_M8_COPII_common_ERGLA_Sec12p_Sar1p_Sec23p_Sec24p_Erv29p COPII formation, no gene assigned.
- H2O [cytoplasm] + GTP [cytoplasm] + PAS_chr4_0514_M8_COP_coated [cytoplasm] -> H+ [cytoplasm] + Phosphate [cytoplasm] + GDP [cytoplasm] + PAS_chr4_0514_M8 [Golgi]. PAS_chr4_0514_M8_COPII_common_ERGLA_Ypt1p_Uso1p_bug1p_Bet3p_Bet5p_Trs20p_Trs23p_Trs31p_Trs33p COPII fusion, no gene assigned.
- H2O [cytoplasm] + GTP [cytoplasm] + PAS_chr4_0514_M8_GNG_G4_mature [Golgi] -> H+ [cytoplasm] + Phosphate [cytoplasm] + GDP [cytoplasm] + PAS_chr4_0514_folding [cell envelope]. PAS chr4 0514 M8 GNG G4 mature LDSV Arf1p Sec3p Sec5p Sec6p Sec8p Sec10p Sec15p Exo70p Exo84p Sec4p Chc1p Clc1p, no gene assigned.
- PAS_chr4_0514_folding [cell envelope] -> ADEt2_no_2_fwd_complex [cytoplasm]. ADEt2_no_2_fwd_complex_formation, no gene assigned.
- PAS_chr4_0514_folding [cell envelope] -> CSNt2_no_2_fwd_complex [cytoplasm]. CSNt2_no_2_fwd_complex_formation, no gene assigned.
- PAS_chr4_0514_folding [cell envelope] -> GUAt2r_no_2_fwd_complex [cytoplasm]. GUAt2r_no_2_fwd_complex_formation, no gene assigned.
- PAS_chr4_0514_folding [cell envelope] -> GUAt2r_no_2_rvs_complex [cytoplasm]. GUAt2r_no_2_rvs_complex_formation, no gene assigned.
- PAS_chr4_0535_peptide [cytoplasm] -> PAS_chr4_0535_peptide [mitochondrion]. Importing PAS_chr4_0535 into m, no gene assigned.
- PAS_chr4_0535_subunit [mitochondrion] -> PAS_chr4_0535_subunit [cytoplasm]. export PAS_chr4_0535 subunit from m, no gene assigned.
- H2O [cytoplasm] + PAS_chr4_0544_translocate_3 [cytoplasm] -> PAS_chr4_0544 [endoplasmic reticulum] + PAS_chr4_0544_sp [endoplasmic reticulum]. PAS_chr4_0544 Signal peptidase, no gene assigned.
- PAS_chr4_0544_sp [endoplasmic reticulum] -> PAS_chr4_0544_sp [cytoplasm]. PAS_chr4_0544_export sp to cytosol, no gene assigned.
- 8 Ubiquitin_for_Transfer [cytoplasm] + PAS_chr4_0544_M9_misf_G5 [endoplasmic reticulum] -> 8 Ubiquitin [cytoplasm] + PAS_chr4_0544_M9_misf_G6 [cytoplasm]. PAS chr4 0544 M9 ERADM sec Sbh1p Sss1p Ssh1p Cdc48p Ubx2p Ufd1p Npl4p complex, no gene assigned.
- PAS_chr4_0544_M9_misf_G6 [cytoplasm] -> 2 N-Acetyl-D-glucosamine 1-phosphate [cytoplasm] + 7 D-Mannose [endoplasmic reticulum] + PAS_chr4_0544_misfolding [cytoplasm]. PAS chr4 0544 M9 ERAD sec Dsk2p Rad23p Png1p Uba1p complex, no gene assigned.
- PAS_chr4_0544_M8_COP_coated [endoplasmic reticulum] -> PAS_chr4_0544_M8_COP_coated [cytoplasm]. PAS_chr4_0544_M8_COPII_common_ERGLA_Sec12p_Sar1p_Sec23p_Sec24p_Erv29p COPII formation, no gene assigned.
- H2O [cytoplasm] + GTP [cytoplasm] + PAS_chr4_0544_M8_COP_coated [cytoplasm] -> H+ [cytoplasm] + Phosphate [cytoplasm] + GDP [cytoplasm] + PAS_chr4_0544_M8 [Golgi]. PAS_chr4_0544_M8_COPII_common_ERGLA_Ypt1p_Uso1p_bug1p_Bet3p_Bet5p_Trs20p_Trs23p_Trs31p_Trs33p COPII fusion, no gene assigned.
- 2 H2O [cytoplasm] + 2 GTP [cytoplasm] + PAS_chr4_0544_M8_GNG_G4_mature [Golgi] -> 2 H+ [cytoplasm] + 2 Phosphate [cytoplasm] + 2 GDP [cytoplasm] + PAS_chr4_0544_M8_GNG_G4_mature_COPI_G1 [cytoplasm]. PAS chr4 0544 M8 GNG G4 mature GLER COPI formation Arf1p Gea2p Rer1p Erd2p Cop1p Sec26p Sec27p Sec21p Ret2p Sec28p Ret3p, no gene assigned.
- PAS_chr4_0544_M8_GNG_G4_mature_COPI_G1 [cytoplasm] -> PAS_chr4_0544_mature [endoplasmic reticulum]. PAS chr4 0544 M8 GNG G4 mature GLER COPI uncoating and fission Rer1p Ret2p Cop1p Sec27p Sec21p Bet1p, no gene assigned.
- PAS_chr4_0544_mature [endoplasmic reticulum] -> PAS_chr4_0544_folding [endoplasmic reticulum membrane]. PAS_chr4_0544_M8_GNG_G4_mature_GLER3_final demand, no gene assigned.
- PAS_chr4_0544_folding [endoplasmic reticulum membrane] -> DOLPMT3_no_1_fwd_complex [cytoplasm]. DOLPMT3_no_1_fwd_complex_formation, no gene assigned.
- 14 H2O [cytoplasm] + 14 ATP [cytoplasm] + PAS_chr4_0579_translocate_3 [cytoplasm] -> 14 H+ [cytoplasm] + 14 Phosphate [cytoplasm] + 14 ADP [cytoplasm] + PAS_chr4_0579 [endoplasmic reticulum]. PAS_chr4_0579_Post_translation_PSTA_sec_BIP_NEFS_complex, no gene assigned.
- H2O [cytoplasm] + PAS_chr4_0579_translocate_3 [cytoplasm] -> PAS_chr4_0579 [endoplasmic reticulum] + PAS_chr4_0579_sp [endoplasmic reticulum]. PAS_chr4_0579_Signal peptidase, no gene assigned.
- PAS_chr4_0579_sp [endoplasmic reticulum] -> PAS_chr4_0579_sp [cytoplasm]. PAS_chr4_0579_export sp to cytosol, no gene assigned.
- 8 Ubiquitin_for_Transfer [cytoplasm] + PAS_chr4_0579_M9_misf_G5 [endoplasmic reticulum] -> 8 Ubiquitin [cytoplasm] + PAS_chr4_0579_M9_misf_G6 [cytoplasm]. PAS_chr4_0579_M9_Survaliancecplx formation of misfoled protein_Yos9p_Hrd1p_Hrd3p, no gene assigned.
- PAS_chr4_0579_M9_misf_G6 [cytoplasm] -> 2 N-Acetyl-D-glucosamine 1-phosphate [cytoplasm] + 7 D-Mannose [endoplasmic reticulum] + PAS_chr4_0579_misfolding [cytoplasm]. PAS chr4 0579 M9 ERAD sec Dsk2p Rad23p Png1p Uba1p complex, no gene assigned.
- PAS_chr4_0579_M8_COP_coated [endoplasmic reticulum] -> PAS_chr4_0579_M8_COP_coated [cytoplasm]. PAS_chr4_0579_M8_COPII_common_ERGLA_Sec12p_Sar1p_Sec23p_Sec24p_Erv29p COPII formation, no gene assigned.
- H2O [cytoplasm] + GTP [cytoplasm] + PAS_chr4_0579_M8_COP_coated [cytoplasm] -> H+ [cytoplasm] + Phosphate [cytoplasm] + GDP [cytoplasm] + PAS_chr4_0579_M8 [Golgi]. PAS_chr4_0579_M8_COPII_common_ERGLA_Ypt1p_Uso1p_Bet3p_Bet5p_Trs20p_Trs23p_Trs31p_Trs33p COPII fusion, no gene assigned.
- 2 H2O [cytoplasm] + 2 GTP [cytoplasm] + PAS_chr4_0579_M8_GNG_G4_mature [Golgi] -> 2 H+ [cytoplasm] + 2 Phosphate [cytoplasm] + 2 GDP [cytoplasm] + PAS_chr4_0579_M8_GNG_G4_mature_COPI_G1 [cytoplasm]. PAS chr4 0579 M8 GNG G4 mature GLER COPI formation Arf1p Gea2p Rer1p Erd2p Cop1p Sec26p Sec27p Sec21p Ret2p Sec28p Ret3p, no gene assigned.
- PAS_chr4_0579_M8_GNG_G4_mature_COPI_G1 [cytoplasm] -> PAS_chr4_0579_mature [endoplasmic reticulum]. PAS chr4 0579 M8 GNG G4 mature GLER COPI uncoating and fission Rer1p Ret2p Cop1p Sec27p Sec21p Bet1p, no gene assigned.
- PAS_chr4_0580_peptide [cytoplasm] -> PAS_chr4_0580_peptide [mitochondrion]. Importing PAS_chr4_0580 into m, no gene assigned.
- PAS_chr4_0580_subunit [mitochondrion] -> PAS_chr4_0580_subunit [cytoplasm]. export PAS_chr4_0580 subunit from m, no gene assigned.
- PAS_chr4_0587_peptide [cytoplasm] -> PAS_chr4_0587_peptide [mitochondrion]. Importing PAS_chr4_0587 into m, no gene assigned.
- PAS_chr4_0587_subunit [mitochondrion] -> PAS_chr4_0587_subunit [cytoplasm]. export PAS_chr4_0587 subunit from m, no gene assigned.
- PAS_chr4_0592_peptide [cytoplasm] -> PAS_chr4_0592_peptide [mitochondrion]. Importing PAS_chr4_0592 into m, no gene assigned.
- PAS_chr4_0592_subunit [mitochondrion] -> PAS_chr4_0592_subunit [cytoplasm]. export PAS_chr4_0592 subunit from m, no gene assigned.
- 14 H2O [cytoplasm] + 14 ATP [cytoplasm] + PAS_chr4_0598_translocate_3 [cytoplasm] -> 14 H+ [cytoplasm] + 14 Phosphate [cytoplasm] + 14 ADP [cytoplasm] + PAS_chr4_0598 [endoplasmic reticulum]. PAS_chr4_0598_Post_translation_PSTA_sec_BIP_NEFS_complex, no gene assigned.
- H2O [cytoplasm] + PAS_chr4_0598_translocate_3 [cytoplasm] -> PAS_chr4_0598 [endoplasmic reticulum] + PAS_chr4_0598_sp [endoplasmic reticulum]. PAS_chr4_0598_Signal peptidase, no gene assigned.
- PAS_chr4_0598_sp [endoplasmic reticulum] -> PAS_chr4_0598_sp [cytoplasm]. PAS_chr4_0598_export sp to cytosol, no gene assigned.
- 8 Ubiquitin_for_Transfer [cytoplasm] + PAS_chr4_0598_misf_G5 [endoplasmic reticulum] -> 8 Ubiquitin [cytoplasm] + PAS_chr4_0598_misf_G6 [cytoplasm]. PAS_chr4_0598_Survaliancecplx formation of misfoled protein_Yos9p_Hrd1p_Hrd3p, no gene assigned.
- PAS_chr4_0598_COP_coated [endoplasmic reticulum] -> PAS_chr4_0598_COP_coated [cytoplasm]. PAS_chr4_0598_COPII_common_ERGLA_Sec12p_Sar1p_Sec23p_Sec24p_Erv29p COPII formation, no gene assigned.
- H2O [cytoplasm] + GTP [cytoplasm] + PAS_chr4_0598_COP_coated [cytoplasm] -> H+ [cytoplasm] + Phosphate [cytoplasm] + GDP [cytoplasm] + PAS_chr4_0598 [Golgi]. PAS_chr4_0598_COPII_common_ERGLA_Ypt1p_Uso1p_Bet3p_Bet5p_Trs20p_Trs23p_Trs31p_Trs33p COPII fusion, no gene assigned.
- 2 H2O [cytoplasm] + 2 GTP [cytoplasm] + PAS_chr4_0598_mature [Golgi] -> 2 H+ [cytoplasm] + 2 Phosphate [cytoplasm] + 2 GDP [cytoplasm] + PAS_chr4_0598_mature_COPI_G1 [cytoplasm]. PAS chr4 0598 mature GLER COPI formation Arf1p Gea2p Rer1p Erd2p Cop1p Sec26p Sec27p Sec21p Ret2p Sec28p Ret3p, no gene assigned.
- PAS_chr4_0598_mature_COPI_G1 [cytoplasm] -> PAS_chr4_0598_mature [endoplasmic reticulum]. PAS chr4 0598 mature GLER COPI uncoating and fission Rer1p Ret2p Cop1p Sec27p Sec21p Bet1p, no gene assigned.
- 8 H2O [cytoplasm] + 8 ATP [cytoplasm] + PAS_chr4_0610_translocate_3 [cytoplasm] -> 8 H+ [cytoplasm] + 8 Phosphate [cytoplasm] + 8 ADP [cytoplasm] + PAS_chr4_0610 [endoplasmic reticulum]. PAS_chr4_0610_Post_translation_PSTA_sec_BIP_NEFS_complex, no gene assigned.
- H2O [cytoplasm] + PAS_chr4_0610_translocate_3 [cytoplasm] -> PAS_chr4_0610 [endoplasmic reticulum] + PAS_chr4_0610_sp [endoplasmic reticulum]. PAS_chr4_0610_Signal peptidase, no gene assigned.
- PAS_chr4_0610_sp [endoplasmic reticulum] -> PAS_chr4_0610_sp [cytoplasm]. PAS_chr4_0610_export sp to cytosol, no gene assigned.
- 8 Ubiquitin_for_Transfer [cytoplasm] + PAS_chr4_0610_GPI_G6_misf_G5 [endoplasmic reticulum] -> 8 Ubiquitin [cytoplasm] + PAS_chr4_0610_GPI_G6_misf_G6 [cytoplasm]. PAS chr4 0610 GPI G6 ERADM sec Sbh1p Sss1p Ssh1p Cdc48p Ubx2p Ufd1p Npl4p complex, no gene assigned.
- PAS_chr4_0610_GPI_G6_GPI_G1_COP [endoplasmic reticulum] -> PAS_chr4_0610_GPI_G6_GPI_G2_COP [cytoplasm]. PAS_chr4_0610_GPI_G6_COPII_GPI_ERGLB_Sec13p_Sec31p_Sec16p_Sed4p_Sec5p_Sec17p COPII formation, no gene assigned.
- H2O [cytoplasm] + GTP [cytoplasm] + PAS_chr4_0610_GPI_G6_GPI_G2_COP [cytoplasm] -> H+ [cytoplasm] + Phosphate [cytoplasm] + GDP [cytoplasm] + PAS_chr4_0610_GPI_G6 [Golgi]. PAS_chr4_0610_GPI_G6_COPII_GPI_ERGLB_Ypt1p_Uso1p_Bet3p_Bet5p_Trs20p_Trs23p_Trs31p_Trs33p_complex COPII fusion, no gene assigned.
- 2 H2O [cytoplasm] + 2 GTP [cytoplasm] + PAS_chr4_0610_GPI_G6_mature [Golgi] -> 2 H+ [cytoplasm] + 2 Phosphate [cytoplasm] + 2 GDP [cytoplasm] + PAS_chr4_0610_GPI_G6_mature_COPI_G1 [cytoplasm]. PAS chr4 0610 GPI G6 mature GLER COPI formation Arf1p Gea2p Rer1p Erd2p Cop1p Sec26p Sec27p Sec21p Ret2p Sec28p Ret3p, no gene assigned.
- PAS_chr4_0610_GPI_G6_mature_COPI_G1 [cytoplasm] -> PAS_chr4_0610_mature [endoplasmic reticulum]. PAS chr4 0610 GPI G6 mature GLER COPI uncoating and fission Rer1p Ret2p Cop1p Sec27p Sec21p Bet1p, no gene assigned.
- PAS_chr4_0610_mature [endoplasmic reticulum] -> PAS_chr4_0610_folding [endoplasmic reticulum membrane]. PAS_chr4_0610_GPI_G6_mature_GLER3_final demand, no gene assigned.
- 20 H2O [cytoplasm] + 20 ATP [cytoplasm] + PAS_chr4_0621_translocate_3 [cytoplasm] -> 20 H+ [cytoplasm] + 20 Phosphate [cytoplasm] + 20 ADP [cytoplasm] + PAS_chr4_0621 [endoplasmic reticulum]. PAS_chr4_0621_Post_translation_PSTA_sec_BIP_NEFS_complex, no gene assigned.
- H2O [cytoplasm] + PAS_chr4_0621_translocate_3 [cytoplasm] -> PAS_chr4_0621 [endoplasmic reticulum] + PAS_chr4_0621_sp [endoplasmic reticulum]. PAS_chr4_0621_Signal peptidase, no gene assigned.
- PAS_chr4_0621_sp [endoplasmic reticulum] -> PAS_chr4_0621_sp [cytoplasm]. PAS_chr4_0621_export sp to cytosol, no gene assigned.
- 8 Ubiquitin_for_Transfer [cytoplasm] + PAS_chr4_0621_M9_misf_G5 [endoplasmic reticulum] -> 8 Ubiquitin [cytoplasm] + PAS_chr4_0621_M9_misf_G6 [cytoplasm]. PAS_chr4_0621_M9_Survaliancecplx formation of misfoled protein_Yos9p_Hrd1p_Hrd3p, no gene assigned.
- PAS_chr4_0621_M9_misf_G6 [cytoplasm] -> 6 N-Acetyl-D-glucosamine 1-phosphate [cytoplasm] + 21 D-Mannose [endoplasmic reticulum] + PAS_chr4_0621_misfolding [cytoplasm]. PAS chr4 0621 M9 ERAD sec Dsk2p Rad23p Png1p Uba1p complex, no gene assigned.
- PAS_chr4_0621_M8_COP_coated [endoplasmic reticulum] -> PAS_chr4_0621_M8_COP_coated [cytoplasm]. PAS_chr4_0621_M8_COPII_common_ERGLA_Sec12p_Sar1p_Sec23p_Sec24p_Erv29p COPII formation, no gene assigned.
- H2O [cytoplasm] + GTP [cytoplasm] + PAS_chr4_0621_M8_COP_coated [cytoplasm] -> H+ [cytoplasm] + Phosphate [cytoplasm] + GDP [cytoplasm] + PAS_chr4_0621_M8 [Golgi]. PAS_chr4_0621_M8_COPII_common_ERGLA_Ypt1p_Uso1p_Bet3p_Bet5p_Trs20p_Trs23p_Trs31p_Trs33p COPII fusion, no gene assigned.
- H2O [cytoplasm] + GTP [cytoplasm] + PAS_chr4_0621_M8_GNG_G4_mature [Golgi] -> H+ [cytoplasm] + Phosphate [cytoplasm] + GDP [cytoplasm] + PAS_chr4_0621_M8_GNG_G4_mature [cell envelope]. PAS chr4 0621 M8 GNG G4 mature HDSVI Arf1p Pep12p Swa2p Chc1p Clc1p Apl4p Apl2p Apm1p Aps1p, no gene assigned.
- H2O [cytoplasm] + GTP [cytoplasm] + PAS_chr4_0621_M8_GNG_G4_mature [cell envelope] -> H+ [cytoplasm] + Phosphate [cytoplasm] + GDP [cytoplasm] + PAS_chr4_0621_folding [extracellular]. PAS chr4 0621 M8 GNG G4 mature HDSVII Vps1p Chc1p Clc1p, no gene assigned.
- PAS_chr4_0621_folding [extracellular] -> MAOX_no_2_fwd_complex [cytoplasm]. MAOX_no_2_fwd_complex_formation, no gene assigned.
- PAS_chr4_0621_folding [extracellular] -> 13DAMPPO_no_2_fwd_complex [cytoplasm]. 13DAMPPO_no_2_fwd_complex_formation, no gene assigned.
- PAS_chr4_0621_folding [extracellular] -> PAOX_no_2_fwd_complex [cytoplasm]. PAOX_no_2_fwd_complex_formation, no gene assigned.
- PAS_chr4_0645_peptide [cytoplasm] -> PAS_chr4_0645_peptide [mitochondrion]. Importing PAS_chr4_0645 into m, no gene assigned.
- PAS_chr4_0645_subunit [mitochondrion] -> PAS_chr4_0645_subunit [cytoplasm]. export PAS_chr4_0645 subunit from m, no gene assigned.
- 6 H2O [cytoplasm] + 6 ATP [cytoplasm] + PAS_chr4_0652_translocate_3 [cytoplasm] -> 6 H+ [cytoplasm] + 6 Phosphate [cytoplasm] + 6 ADP [cytoplasm] + PAS_chr4_0652 [endoplasmic reticulum]. PAS_chr4_0652_Post_translation_PSTA_sec_BIP_NEFS_complex, no gene assigned.
- H2O [cytoplasm] + PAS_chr4_0652_translocate_3 [cytoplasm] -> PAS_chr4_0652 [endoplasmic reticulum] + PAS_chr4_0652_sp [endoplasmic reticulum]. PAS_chr4_0652_Signal peptidase, no gene assigned.
- PAS_chr4_0652_sp [endoplasmic reticulum] -> PAS_chr4_0652_sp [cytoplasm]. PAS_chr4_0652_export sp to cytosol, no gene assigned.
- 8 Ubiquitin_for_Transfer [cytoplasm] + PAS_chr4_0652_OG_M1_M9_misf_G5 [endoplasmic reticulum] -> 8 Ubiquitin [cytoplasm] + PAS_chr4_0652_OG_M1_M9_misf_G6 [cytoplasm]. PAS chr4 0652 OG M1 M9 ERADM sec Sbh1p Sss1p Ssh1p Cdc48p Ubx2p Ufd1p Npl4p complex, no gene assigned.
- PAS_chr4_0652_OG_M1_M9_misf_G6 [cytoplasm] -> 2 N-Acetyl-D-glucosamine 1-phosphate [cytoplasm] + 8 D-Mannose [endoplasmic reticulum] + PAS_chr4_0652_misfolding [cytoplasm]. PAS chr4 0652 OG M1 M9 ERAD sec Dsk2p Rad23p Png1p Uba1p complex, no gene assigned.
- PAS_chr4_0652_OG_M1_M8_COP_coated [endoplasmic reticulum] -> PAS_chr4_0652_OG_M1_M8_COP_coated [cytoplasm]. PAS_chr4_0652_OG_M1_M8_COPII_common_ERGLA_Sec12p_Sar1p_Sec23p_Sec24p_Erv29p COPII formation, no gene assigned.
- H2O [cytoplasm] + GTP [cytoplasm] + PAS_chr4_0652_OG_M1_M8_COP_coated [cytoplasm] -> H+ [cytoplasm] + Phosphate [cytoplasm] + GDP [cytoplasm] + PAS_chr4_0652_OG_M1_M8 [Golgi]. PAS_chr4_0652_OG_M1_M8_COPII_common_ERGLA_Ypt1p_Uso1p_bug1p_Bet3p_Bet5p_Trs20p_Trs23p_Trs31p_Trs33p COPII fusion, no gene assigned.
- 2 H2O [cytoplasm] + 2 GTP [cytoplasm] + PAS_chr4_0652_OG_M1_M8_GNG_G4_GOG_G1_mature [Golgi] -> 2 H+ [cytoplasm] + 2 Phosphate [cytoplasm] + 2 GDP [cytoplasm] + PAS_chr4_0652_OG_M1_M8_GNG_G4_GOG_G1_mature_COPI_G1 [cytoplasm]. PAS chr4 0652 OG M1 M8 GNG G4 GOG G1 mature GLER COPI formation Arf1p Gea2p Rer1p Erd2p Cop1p Sec26p Sec27p Sec21p Ret2p Sec28p Ret3p, no gene assigned.
- PAS_chr4_0652_OG_M1_M8_GNG_G4_GOG_G1_mature_COPI_G1 [cytoplasm] -> PAS_chr4_0652_mature [endoplasmic reticulum]. PAS chr4 0652 OG M1 M8 GNG G4 GOG G1 mature GLER COPI uncoating and fission Rer1p Ret2p Cop1p Sec27p Sec21p Bet1p, no gene assigned.
- PAS_chr4_0652_mature [endoplasmic reticulum] -> PAS_chr4_0652_folding [endoplasmic reticulum membrane]. PAS_chr4_0652_OG_M1_M8_GNG_G4_GOG_G1_mature_GLER3_final demand, no gene assigned.
- PAS_chr4_0652_folding [endoplasmic reticulum membrane] -> H6ET3er_no_2_fwd_complex [cytoplasm]. H6ET3er_no_2_fwd_complex_formation, no gene assigned.
- 32 H2O [cytoplasm] + 32 ATP [cytoplasm] + PAS_chr4_0662_translocate_3 [cytoplasm] -> 32 H+ [cytoplasm] + 32 Phosphate [cytoplasm] + 32 ADP [cytoplasm] + PAS_chr4_0662 [endoplasmic reticulum]. PAS_chr4_0662_Post_translation_PSTA_sec_BIP_NEFS_complex, no gene assigned.
- H2O [cytoplasm] + PAS_chr4_0662_translocate_3 [cytoplasm] -> PAS_chr4_0662 [endoplasmic reticulum] + PAS_chr4_0662_sp [endoplasmic reticulum]. PAS_chr4_0662_Signal peptidase, no gene assigned.
- PAS_chr4_0662_sp [endoplasmic reticulum] -> PAS_chr4_0662_sp [cytoplasm]. PAS_chr4_0662_export sp to cytosol, no gene assigned.
- 8 Ubiquitin_for_Transfer [cytoplasm] + PAS_chr4_0662_OG_M1_M9_misf_G5 [endoplasmic reticulum] -> 8 Ubiquitin [cytoplasm] + PAS_chr4_0662_OG_M1_M9_misf_G6 [cytoplasm]. PAS_chr4_0662_OG_M1_M9_Survaliancecplx formation of misfoled protein_Yos9p_Hrd1p_Hrd3p, no gene assigned.
- PAS_chr4_0662_OG_M1_M9_misf_G6 [cytoplasm] -> 2 N-Acetyl-D-glucosamine 1-phosphate [cytoplasm] + 8 D-Mannose [endoplasmic reticulum] + PAS_chr4_0662_misfolding [cytoplasm]. PAS chr4 0662 OG M1 M9 ERAD sec Dsk2p Rad23p Png1p Uba1p complex, no gene assigned.
- PAS_chr4_0662_OG_M1_M8_COP_coated [endoplasmic reticulum] -> PAS_chr4_0662_OG_M1_M8_COP_coated [cytoplasm]. PAS_chr4_0662_OG_M1_M8_COPII_common_ERGLA_Sec12p_Sar1p_Sec23p_Sec24p_Erv29p COPII formation, no gene assigned.
- H2O [cytoplasm] + GTP [cytoplasm] + PAS_chr4_0662_OG_M1_M8_COP_coated [cytoplasm] -> H+ [cytoplasm] + Phosphate [cytoplasm] + GDP [cytoplasm] + PAS_chr4_0662_OG_M1_M8 [Golgi]. PAS_chr4_0662_OG_M1_M8_COPII_common_ERGLA_Ypt1p_Uso1p_bug1p_Bet3p_Bet5p_Trs20p_Trs23p_Trs31p_Trs33p COPII fusion, no gene assigned.
- H2O [cytoplasm] + GTP [cytoplasm] + PAS_chr4_0662_OG_M1_M8_GNG_G4_GOG_G1_mature [Golgi] -> H+ [cytoplasm] + Phosphate [cytoplasm] + GDP [cytoplasm] + PAS_chr4_0662_folding [cell envelope]. PAS chr4 0662 OG M1 M8 GNG G4 GOG G1 mature LDSV Arf1p Sec3p Sec5p Sec6p Sec8p Sec10p Sec15p Exo70p Exo84p Sec4p Chc1p Clc1p, no gene assigned.
- PAS_chr4_0662_folding [cell envelope] -> NTP1g_no_2_fwd_complex [cytoplasm]. NTP1g_no_2_fwd_complex_formation, no gene assigned.
- PAS_chr4_0674_peptide [cytoplasm] -> PAS_chr4_0674_peptide [vacuolar membrane]. Importing PAS_chr4_0674 into vm, no gene assigned.
- PAS_chr4_0674_subunit [vacuolar membrane] -> PAS_chr4_0674_subunit [cytoplasm]. export PAS_chr4_0674 subunit from vm, no gene assigned.
- PAS_chr4_0688_peptide [cytoplasm] -> PAS_chr4_0688_peptide [mitochondrion]. Importing PAS_chr4_0688 into m, no gene assigned.
- PAS_chr4_0688_subunit [mitochondrion] -> PAS_chr4_0688_subunit [cytoplasm]. export PAS_chr4_0688 subunit from m, no gene assigned.
- PAS_chr4_0691_peptide [cytoplasm] -> PAS_chr4_0691_peptide [mitochondrion]. Importing PAS_chr4_0691 into m, no gene assigned.
- PAS_chr4_0691_subunit [mitochondrion] -> PAS_chr4_0691_subunit [cytoplasm]. export PAS_chr4_0691 subunit from m, no gene assigned.
- H2O [cytoplasm] + PAS_chr4_0692_translocate_3 [cytoplasm] -> PAS_chr4_0692 [endoplasmic reticulum] + PAS_chr4_0692_sp [endoplasmic reticulum]. PAS_chr4_0692 Signal peptidase, no gene assigned.
- PAS_chr4_0692_sp [endoplasmic reticulum] -> PAS_chr4_0692_sp [cytoplasm]. PAS_chr4_0692_export sp to cytosol, no gene assigned.
- 8 Ubiquitin_for_Transfer [cytoplasm] + PAS_chr4_0692_M9_misf_G5 [endoplasmic reticulum] -> 8 Ubiquitin [cytoplasm] + PAS_chr4_0692_M9_misf_G6 [cytoplasm]. PAS_chr4_0692_M9_Survaliancecplx formation of misfoled protein_Yos9p_Hrd1p_Hrd3p, no gene assigned.
- PAS_chr4_0692_M9_misf_G6 [cytoplasm] -> 4 N-Acetyl-D-glucosamine 1-phosphate [cytoplasm] + 14 D-Mannose [endoplasmic reticulum] + PAS_chr4_0692_misfolding [cytoplasm]. PAS chr4 0692 M9 ERAD sec Dsk2p Rad23p Png1p Uba1p complex, no gene assigned.
- PAS_chr4_0692_M8_COP_coated [endoplasmic reticulum] -> PAS_chr4_0692_M8_COP_coated [cytoplasm]. PAS_chr4_0692_M8_COPII_common_ERGLA_Sec12p_Sar1p_Sec23p_Sec24p_Erv29p COPII formation, no gene assigned.
- H2O [cytoplasm] + GTP [cytoplasm] + PAS_chr4_0692_M8_COP_coated [cytoplasm] -> H+ [cytoplasm] + Phosphate [cytoplasm] + GDP [cytoplasm] + PAS_chr4_0692_M8 [Golgi]. PAS_chr4_0692_M8_COPII_common_ERGLA_Ypt1p_Uso1p_bug1p_Bet3p_Bet5p_Trs20p_Trs23p_Trs31p_Trs33p COPII fusion, no gene assigned.
- H2O [cytoplasm] + GTP [cytoplasm] + PAS_chr4_0692_M8_GNG_G4_mature [Golgi] -> H+ [cytoplasm] + Phosphate [cytoplasm] + GDP [cytoplasm] + PAS_chr4_0692_folding [cell envelope]. PAS chr4 0692 M8 GNG G4 mature LDSV Arf1p Sec3p Sec5p Sec6p Sec8p Sec10p Sec15p Exo70p Exo84p Sec4p Chc1p Clc1p, no gene assigned.